Reduced_model_CF_ZeLa_P8_Bio146 (LewisLabUCSD/iCHO3K): TRANSPORT, NUCLEAR
Organism: an organism or community that the file does not name
27 reactions and 2 genes.

1. ATP diffusion in nucleus
   atp c10h12n5o13p3 [cytosol] <-> atp c10h12n5o13p3 [nucleus]

2. CMP-Sia nuclear export
   cmp-n-acetylneuraminate [nucleus] -> cmp-n-acetylneuraminate [cytosol]

3. CTP diffusion in nucleus
   ctp c9h12n3o14p3 [cytosol] <-> ctp c9h12n3o14p3 [nucleus]

4. dATP diffusion in nucleus
   datp c10h12n5o12p3 [cytosol] <-> datp c10h12n5o12p3 [nucleus]

5. dCTP diffusion in nucleus
   dctp c9h12n3o13p3 [cytosol] <-> dctp c9h12n3o13p3 [nucleus]

6. dGTP diffusion in nucleus
   dgtp c10h12n5o13p3 [cytosol] <-> dgtp c10h12n5o13p3 [nucleus]

7. dTDP nuclear transport
   dtdp c10h13n2o11p2 [cytosol] <-> dtdp c10h13n2o11p2 [nucleus]

8. Formate transport, nuclear
   formate [cytosol] <-> formate [nucleus]

9. GTP diffusion in nucleus
   gtp c10h12n5o14p3 [cytosol] <-> gtp c10h12n5o14p3 [nucleus]

10. H2O transport, nuclear
   h2o [nucleus] <-> h2o [cytosol]

11. Prostaglandin-Endoperoxide Synthase
   H+ + o2 + NADPH + 5,8,11,14,17-eicosapentenoic acid -> h2o + NADP+ + 18r-hepe  (cytosol)
   Genes: Ptgs2 or Ptgs1

12. inositol 1,3,4,5,6-pentakisphosphate nuclear transport (diffusion)
   myo-inositol 1,3,4,5,6-pentakisphosphate(10-) [cytosol] <-> myo-inositol 1,3,4,5,6-pentakisphosphate(10-) [nucleus]

13. inositol hexakisphosphate nuclear transport (diffusion)
   Phytic acid [cytosol] <-> Phytic acid [nucleus]

14. NAD transport, nuclear through pores
   NAD+ [nucleus] <-> NAD+ [cytosol]

15. NMN transport, nuclear through pore
   nmn c11h14n2o8p [cytosol] <-> nmn c11h14n2o8p [nucleus]

16. phosphate transport, nuclear
   phosphate [nucleus] <-> phosphate [cytosol]

17. Inorganic triphosphate transport through nuclear pore
   inorganic triphosphate [cytosol] <-> triphosphate(4-) [nucleus]

18. SameRxns099
   sulfate [nucleus] <-> sulfate [cytosol]

19. SameRxns107
   h2o + amp c10h12n5o7p -> phosphate + adenosine  (nucleus)

20. SameRxns163
   NADPH [cytosol] -> nadph(-4) [nucleus]

21. SameRxns164
   nadp(-3) [nucleus] -> NADP+ [cytosol]

22. UMP nuclear transport
   ump c9h11n2o9p [cytosol] <-> ump c9h11n2o9p [nucleus]

23. UTP diffusion in nucleus
   Uridine 5'-triphosphate [cytosol] <-> Uridine 5'-triphosphate [nucleus]

24. Transport of PAPS, nuclear
   3'-phosphoadenosine 5'-phosphosulfate; (2r,3s,4r,5r)-5-(6-amino-9h-purin-9-yl)-4-hydroxy-2-({[(sulfonatooxy)phosphinato]oxy}methyl)oxolan-3-yl phosphate [lysosome] <-> 3'-phosphoadenosine 5'-phosphosulfate; (2r,3s,4r,5r)-5-(6-amino-9h-purin-9-yl)-4-hydroxy-2-({[(sulfonatooxy)phosphinato]oxy}methyl)oxolan-3-yl phosphate [nucleus]

25. HMR_8639
   DNA [cytosol] <-> DNA [nucleus]

26. HMR_9673
   tetrahydrobiopterin [nucleus] <-> tetrahydrobiopterin [cytosol]

27. Transport of Gd1A
   n-acetylneuraminosyl-d-galactosyl-n-acetyl-d-galactosaminyl-(n-acetylneuraminosyl)-d-galactosyl-d-glucosylceramide dianion [cytosol] -> n-acetylneuraminosyl-d-galactosyl-n-acetyl-d-galactosaminyl-(n-acetylneuraminosyl)-d-galactosyl-d-glucosylceramide dianion [nucleus]